Organism: Caenorhabditis elegans
Category: Metabolite Pathway / Metabolic

Reactions and transport:
1. NADH + Dihydroxyacetone phosphate + Hydrogen Ion => NAD + Glycerol 3-phosphate; catalysed by Glycerol-3-phosphate dehydrogenase [NAD(+)], cytoplasmic (gpdh-2)
2. Isopentadecanoyl-CoA + Glycerol 3-phosphate => Coenzyme A + LPA(i-15:0/0:0); catalysed by Probable glycerol-3-phosphate acyltransferase, mitochondrial (acl-6)
3. Transport: LPA(i-15:0/0:0) [Mitochondrial Outer Membrane] => LPA(i-15:0/0:0) [Endoplasmic Reticulum Membrane]
4. LPA(i-15:0/0:0) + Isopentadecanoyl-CoA => Coenzyme A + PA(i-15:0/i-15:0); catalysed by Putative 1-acyl-sn-glycerol-3-phosphate acyltransferase acl-1 (acl-1)
5. Water + PA(i-15:0/i-15:0) => DG(i-15:0/i-15:0/0:0) + Phosphate; catalysed by LiPIN (Mammalian lipodystrophy associated) homolog (lpin-1)
6. DG(i-15:0/i-15:0/0:0) + Isopentadecanoyl-CoA => Coenzyme A + TG(i-15:0/i-15:0/i-15:0); catalysed by O-acyltransferase (mboa-2)

Linked pathways:
Glycolysis via Dihydroxyacetone phosphate

Proteins:
Probable glycerol-3-phosphate dehydrogenase 2 (gpdh-2, P34517); O-acyltransferase (mboa-2, Q9NCE1); LiPIN (Mammalian lipodystrophy associated) homolog (lpin-1, Q9XXT5); Putative 1-acyl-sn-glycerol-3-phosphate acyltransferase acl-1 (acl-1, Q93841); Probable glycerol-3-phosphate acyltransferase, mitochondrial (acl-6, Q22949)

Metabolites:
Coenzyme A; DG(i-15:0/i-15:0/0:0); Dihydroxyacetone phosphate; Glycerol 3-phosphate; Hydrogen Ion; Isopentadecanoyl-CoA; LPA(i-15:0/0:0); NAD; NADH; PA(i-15:0/i-15:0); Phosphate; TG(i-15:0/i-15:0/i-15:0); Water

Summary:
A triglyceride (TG, triacylglycerol, TAG, or triacylglyceride) is an ester derived from glycerol and three fatty acids. Triglycerides are the main constituents of body fat in humans and other animals, as well as vegetable fat (Wikipedia). De novo biosynthesis of triglycerides is also known as the phosphatidic acid pathway. All membrane-localized enzymes are coloured dark green in the image. First, dihydroxyacetone phosphate (or glycerone phosphate) from glycolysis is used by the cytoplasmic enzyme glycerol-3-phosphate dehydrogenase [NAD(+)] to synthesize sn-glycerol 3-phosphate. Second, the mitochondrial outer membrane enzyme glycerol-3-phosphate acyltransferase esterifies an acyl-group to the sn-1 position of sn-glycerol 3-phosphate to form 1-acyl-sn-glycerol 3-phosphate (lysophosphatidic acid or LPA). The next three steps are localized to the endoplasmic reticulum membrane. The enzyme 1-acyl-sn-glycerol-3-phosphate acyltransferase converts LPA into phosphatidic acid (1,2-diacyl-sn-glycerol 3-phosphate) by esterifying an acyl-group to the sn-2 position of the glycerol backbone. Next, phosphatidate phosphatase catalyzes the conversion of phosphatidic acid into diacylglycerol. Last, the enzyme diacylglycerol O-acyltransferase synthesizes triacylglycerol from diacylglycerol and a fatty acyl-CoA.

References:
PMID 8944226, PMID 28978773, PMID 26121959, PMID 7906398, PMID 9851916, PMID 11171173

Pathway: De Novo Triacylglycerol Biosynthesis TG(i-15:0/i-15:0/i-15:0) (SMP0085588, PW086607)